43770.575 (emmamglass/PATHGENN): Alanine, aspartate and glutamate metabolism
Organism: Corynebacterium striatum
20 reactions and 28 genes.
The model file names no subsystems; reactions are grouped by the subsystem or pathway that their identifiers have in BiGG, VMH, KEGG or MetaCyc, so a group may be only a fragment of its pathway.
The model names genes by KEGG entries, such as avc:NCTC10951_01568. These are probably homologs, not this organism's own genes.

- H2O + NAD + L-Alanine <=> NADH + NH3 + Pyruvate + H+ in the cytosol. L-Alanine:NAD+ oxidoreductase (deaminating) (EC 1.4.1.1), encoded by avc:NCTC10951_01568.
- 2-Oxoglutarate + L-Alanine <=> Pyruvate + L-Glutamate in the cytosol. ALT (EC 2.6.1.2), encoded by cstr:CBE89_02275.
- H2O + NADP + L-Glutamate <=> NADPH + NH3 + 2-Oxoglutarate + H+ in the cytosol. Glutamate Dehydrogenase 2 (EC 1.4.1.3, 1.4.1.4), encoded by cstr:CBE89_05385 or gte:GTCCBUS3UF5_16640.
- 2-Oxoglutaramate + H2O <=> NH3 + 2-Oxoglutarate in the cytosol. 2-Oxoglutaramate amidohydrolase (EC 3.5.1.-, 3.5.1.111, 3.5.1.3), encoded by mete:tca_01749 or metz:METMT2_0184.
- NADP + 2 L-Glutamate <=> NADPH + 2-Oxoglutarate + L-Glutamine + H+ in the cytosol. GOGAT (EC 1.4.1.13), encoded by gte:GTCCBUS3UF5_16640.
- 2-Oxoglutarate + GABA <=> L-Glutamate + 4-Oxobutanoate in the cytosol. Gaba Transaminase (EC 2.6.1.19), encoded by csp:WM42_0732.
- 1-Pyrroline-5-carboxylate + 2 H2O + NADP <=> NADPH + L-Glutamate + H+ in the cytosol. (S)-1-Pyrroline-5-Carboxylate:Nadp+ Oxidoreductase (EC 1.5.1.12), encoded by car:cauri_2326.
- 2 H2O + NAD + 1-Pyrroline-5-carboxylate <=> NADH + L-Glutamate + H+ in the cytosol. 1-Pyrroline-5-Carboxylate Dehydrogenase (EC 1.5.1.12), encoded by car:cauri_2326.
- L-Glutamine + D-fructose-6-phosphate <=> D-Glucosamine phosphate + L-Glutamate in the cytosol. Glucosamine--Fructose-6-Phosphate Aminotransferase (Isomerizing) (EC 2.6.1.16), encoded by cstr:CBE89_11390.
- ATP + NH3 + L-Glutamate => ADP + Phosphate + L-Glutamine + H+ in the cytosol. Glutamate-Ammonia Ligase (EC 6.3.1.2), encoded by cstr:CBE89_04750 or cstr:CBE89_04860.
- H2O + L-Glutamine => NH3 + L-Glutamate in the cytosol. GLUN (EC 3.5.1.2, 3.5.1.38, 6.3.5.4), encoded by ctc:CTC_01706 or cstr:CBE89_07620 or haxi:HAALTHF_04080n or cstr:CBE89_07615 or cstr:CBE89_03530.
- H2O + ATP + L-Aspartate + L-Glutamine => PPi + AMP + L-Glutamate + 2 H+ + L-Asparagine in the cytosol. AS (EC 6.3.5.4), encoded by cstr:CBE89_04940.
- L-Asparagine + H2O => NH3 + L-Aspartate in the cytosol. ASNN (EC 3.5.1.1, 3.5.1.38), encoded by cstr:CBE89_05165.
- L-Aspartate + Citrulline + ATP => L-Argininosuccinate + PPi + AMP + 2 H+ in the cytosol. ARGSS (EC 6.3.4.5), encoded by csp:WM42_0005.
- L-Argininosuccinate <=> L-Arginine + Fumarate in the cytosol. 2-(Nomega-L-arginino)succinate arginine-lyase (fumarate-forming) (EC 4.3.2.1), encoded by sxi:SXIM_52650 or cstr:CBE89_06865.
- L-Aspartate <=> NH3 + Fumarate in the cytosol. L-Aspartate ammonia-lyase (EC 3.5.1.38, 4.3.1.1), encoded by cstr:CBE89_07235.
- H2O + O2 + L-Aspartate => NH3 + H2O2 + Oxaloacetate in the cytosol. L-ASPARTATE-OXIDASE-RXN (EC 1.4.3.16, 1.4.3.2), encoded by cvt:B843_06235.
- 2-Oxosuccinamate + H2O <=> NH3 + Oxaloacetate in the cytosol. 2-Oxosuccinamate amidohydrolase (EC 3.5.1.-, 3.5.1.3), encoded by mete:tca_01749 or metz:METMT2_0184.
- 4-Oxobutanoate + H2O + NADP <=> NADPH + Succinate + 2 H+ in the cytosol. Succinate-Semialdehyde Dehydrogenase (Nad(P)+) (EC 1.2.1.16, 1.2.1.79), encoded by csp:WM42_0725 or cmin:NCTC10288_01890 or csp:WM42_0425 or csp:WM42_1238 or csp:WM42_1483.
- H2O + NAD + 4-Oxobutanoate <=> NADH + Succinate + 2 H+ in the cytosol. Succinate-semialdehyde dehydrogenase (EC 1.2.1.16, 1.2.1.24), encoded by csp:WM42_0725 or cmin:NCTC10288_01890 or csp:WM42_0425 or csp:WM42_1238 or csp:WM42_1483.